Organism: Bos taurus
Category: Metabolic

Summary
A triglyceride (TG, triacylglycerol, TAG, or triacylglyceride) is an ester derived from glycerol and three fatty acids. Triglycerides are the main constituents of body fat in humans and other animals, as well as vegetable fat. They are also present in the blood to enable the bidirectional transference of adipose fat and blood glucose from the liver, and are a major component of human skin oils (Wikipedia). De novo biosynthesis of triglycerides is also known as the phosphatidic acid pathway, and it is mainly associated with the liver and adipose tissue. All membrane-localized enzymes are coloured dark green in the image. First, dihydroxyacetone phosphate (or glycerone phosphate) from glycolysis is used by the cytosolic enzyme glycerol-3-phosphate dehydrogenase [NAD(+)] to synthesize sn-glycerol 3-phosphate. Second, the mitochondrial outer membrane enzyme glycerol-3-phosphate acyltransferase esterifies an acyl-group to the sn-1 position of sn-glycerol 3-phosphate to form 1-acyl-sn-glycerol 3-phosphate (lysophosphatidic acid or LPA). The next three steps are localized to the endoplasmic reticulum membrane. The enzyme 1-acyl-sn-glycerol-3-phosphate acyltransferase converts LPA into phosphatidic acid (1,2-diacyl-sn-glycerol 3-phosphate) by esterifying an acyl-group to the sn-2 position of the glycerol backbone. Next, magnesium-dependent phosphatidate phosphatase catalyzes the conversion of phosphatidic acid into diacylglycerol. Last, the enzyme diacylglycerol O-acyltransferase synthesizes triacylglycerol from diacylglycerol and a fatty acyl-CoA.

Reactions
1. NADH + Dihydroxyacetone phosphate + Hydrogen Ion => NAD + Glycerol 3-phosphate; catalyst: Glycerol-3-phosphate dehydrogenase [NAD(+)], cytoplasmic (GPD1)
2. Octanoyl-CoA + Glycerol 3-phosphate => Coenzyme A + LPA(8:0/0:0); catalyst: Dihydroxyacetone phosphate acyltransferase (GNPAT)
3. Transport: LPA(8:0/0:0) [Mitochondrial Outer Membrane] => LPA(8:0/0:0) [Endoplasmic Reticulum Membrane]
4. LPA(8:0/0:0) + Tetradecanoyl-CoA => Coenzyme A + PA(8:0/14:0); catalyst: 1-acyl-sn-glycerol-3-phosphate acyltransferase alpha (AGPAT1)
5. Water + PA(8:0/14:0) => DG(8:0/14:0/0:0) + Phosphate; catalyst: Lipin 1 (LPIN1)
6. Lauroyl-CoA + DG(8:0/14:0/0:0) => Coenzyme A + TG(8:0/14:0/12:0); catalyst: Diacylglycerol O-acyltransferase 1 (DGAT1)

Linked pathways
Glycolysis via Dihydroxyacetone phosphate

Proteins
Glycerol-3-phosphate dehydrogenase [NAD(+)], cytoplasmic (GPD1, Q5EA88); Dihydroxyacetone phosphate acyltransferase (GNPAT, A4IF87); Lipin 1 (LPIN1, E1BPE8); Diacylglycerol O-acyltransferase 1 (DGAT1, Q8MK44); 1-acyl-sn-glycerol-3-phosphate acyltransferase alpha (AGPAT1, Q95JH2)

Metabolites
Coenzyme A; DG(8:0/14:0/0:0); Dihydroxyacetone phosphate; Glycerol 3-phosphate; Hydrogen Ion; LPA(8:0/0:0); Lauroyl-CoA; NAD; NADH; Octanoyl-CoA; PA(8:0/14:0); Phosphate; TG(8:0/14:0/12:0); Tetradecanoyl-CoA; Water

Pathway: De Novo Triacylglycerol Biosynthesis TG(8:0/14:0/12:0) (SMP0108475, PW109517)